De Novo Triacylglycerol Biosynthesis TG(16:1(9Z)/22:5(7Z,10Z,13Z,16Z,19Z)/22:6(4Z,7Z,10Z,13Z,16Z,19Z)) (SMP0089804, PW090824)

Organism: Rattus norvegicus
Category: Metabolic
Propagated by homology from PW022520

Description
A triglyceride (TG, triacylglycerol, TAG, or triacylglyceride) is an ester derived from glycerol and three fatty acids. Triglycerides are the main constituents of body fat in humans and other animals, as well as vegetable fat. They are also present in the blood to enable the bidirectional transference of adipose fat and blood glucose from the liver, and are a major component of human skin oils (Wikipedia). De novo biosynthesis of triglycerides is also known as the phosphatidic acid pathway, and it is mainly associated with the liver and adipose tissue. All membrane-localized enzymes are coloured dark green in the image. First, dihydroxyacetone phosphate (or glycerone phosphate) from glycolysis is used by the cytosolic enzyme glycerol-3-phosphate dehydrogenase [NAD(+)] to synthesize sn-glycerol 3-phosphate. Second, the mitochondrial outer membrane enzyme glycerol-3-phosphate acyltransferase esterifies an acyl-group to the sn-1 position of sn-glycerol 3-phosphate to form 1-acyl-sn-glycerol 3-phosphate (lysophosphatidic acid or LPA). The next three steps are localized to the endoplasmic reticulum membrane. The enzyme 1-acyl-sn-glycerol-3-phosphate acyltransferase converts LPA into phosphatidic acid (1,2-diacyl-sn-glycerol 3-phosphate) by esterifying an acyl-group to the sn-2 position of the glycerol backbone. Next, magnesium-dependent phosphatidate phosphatase catalyzes the conversion of phosphatidic acid into diacylglycerol. Last, the enzyme diacylglycerol O-acyltransferase synthesizes triacylglycerol from diacylglycerol and a fatty acyl-CoA.

Steps
1. NADH + Dihydroxyacetone phosphate + Hydrogen Ion => NAD + Glycerol 3-phosphate; catalyst: Glycerol-3-phosphate dehydrogenase [NAD(+)], cytoplasmic (Gpd1l)
2. Palmitoleyl-CoA + Glycerol 3-phosphate => Coenzyme A + LPA(16:1(9Z)/0:0); catalyst: Glycerol-3-phosphate acyltransferase 2, mitochondrial (Gpat2)
3. Transport: LPA(16:1(9Z)/0:0) [Mitochondrial Outer Membrane] => LPA(16:1(9Z)/0:0) [Endoplasmic Reticulum Membrane]
4. Clupanodonoyl-CoA + LPA(16:1(9Z)/0:0) => Coenzyme A + PA(16:1(9Z)/22:5(7Z,10Z,13Z,16Z,19Z)); catalyst: 1-acylglycerol-3-phosphate O-acyltransferase 1
5. Water + PA(16:1(9Z)/22:5(7Z,10Z,13Z,16Z,19Z)) => DG(16:1(9Z)/22:5(7Z,10Z,13Z,16Z,19Z)/0:0) + Phosphate; catalyst: Lipin 2
6. DG(16:1(9Z)/22:5(7Z,10Z,13Z,16Z,19Z)/0:0) + Docosahexaenoyl-CoA => Coenzyme A + TG(16:1(9Z)/22:5(7Z,10Z,13Z,16Z,19Z)/22:6(4Z,7Z,10Z,13Z,16Z,19Z)); catalyst: Diacylglycerol O-acyltransferase (Dgat1)

Linked pathways
Glycolysis via Dihydroxyacetone phosphate

Proteins
Glycerol-3-phosphate dehydrogenase [NAD(+)] (Gpd1l, D3ZAP9); Glycerol-3-phosphate acyltransferase 2, mitochondrial (Gpat2, D3ZI76); 1-acylglycerol-3-phosphate O-acyltransferase 1; Lipin 2; Diacylglycerol O-acyltransferase 1 (Dgat1, Q9ERM3)

Metabolites
Clupanodonoyl-CoA; Coenzyme A; DG(16:1(9Z)/22:5(7Z,10Z,13Z,16Z,19Z)/0:0); Dihydroxyacetone phosphate; Docosahexaenoyl-CoA; Glycerol 3-phosphate; Hydrogen Ion; LPA(16:1(9Z)/0:0); NAD; NADH; PA(16:1(9Z)/22:5(7Z,10Z,13Z,16Z,19Z)); Palmitoleyl-CoA; Phosphate; TG(16:1(9Z)/22:5(7Z,10Z,13Z,16Z,19Z)/22:6(4Z,7Z,10Z,13Z,16Z,19Z)); Water